Metabolic pathways - Rahnella aceris ZF458 (part 8 of 10)
KEGG pathway race01100
Organism: Rahnella aceris ZF458 (Prokaryotes > Bacteria > Enterobacteria > Rahnella)
Genes are placed on KEGG's reference pathway by orthology. The organism may not use every step.

[Further reactions]
L-Methionine <=> Methanethiol. L-Methionine + H2O <=> Methanethiol + Ammonia + 2-Oxobutanoate (R00654, EC 4.4.1.11). Catalysed by methionine-gamma-lyase: JHW33_17670.
L-Methionine <=> L-Methionine S-oxide. L-Methionine + Thioredoxin disulfide + H2O <=> L-Methionine S-oxide + Thioredoxin (R02025, EC 1.8.4.14). Catalysed by L-methionine (R)-S-oxide reductase: JHW33_08220.
Cob(I)yrinate a,c diamide <=> Adenosyl cobyrinate a,c diamide. Cob(I)yrinate a,c diamide + ATP <=> Adenosyl cobyrinate a,c diamide + Triphosphate (R05220, EC 2.5.1.17). Catalysed by cob(I)alamin adenosyltransferase: cobO.
1-(5'-Phosphoribosyl)-5-amino-4-imidazolecarboxamide <=> 5-Amino-4-imidazolecarboxyamide. 1-(5'-Phosphoribosyl)-5-amino-4-imidazolecarboxamide + Diphosphate <=> 5-Amino-4-imidazolecarboxyamide + 5-Phospho-alpha-D-ribose 1-diphosphate (R04378, EC 2.4.2.7). Catalysed by adenine phosphoribosyltransferase: apt.
IMP <=> Inosine. ATP + Inosine <=> ADP + IMP (R01131, EC 2.7.1.73). Catalysed by inosine kinase: JHW33_10745.
Inosine <=> Hypoxanthine. Inosine + H2O <=> Hypoxanthine + D-Ribose (R01770, EC 3.2.2.2). Catalysed by inosine/uridine nucleosidase: JHW33_22150.
Hypoxanthine <=> Adenine. Adenine + H2O <=> Hypoxanthine + Ammonia (R01244, EC 3.5.4.2). Catalysed by adenine deaminase: JHW33_10870.
Hypoxanthine <=> Deoxyinosine. Deoxyinosine + Orthophosphate <=> Hypoxanthine + 2-Deoxy-D-ribose 1-phosphate (R02748, EC 2.4.2.1). Catalysed by purine-nucleoside phosphorylase: deoD.
IMP <=> Hypoxanthine. IMP + Diphosphate <=> Hypoxanthine + 5-Phospho-alpha-D-ribose 1-diphosphate (R01132, EC 2.4.2.8). Catalysed by hypoxanthine phosphoribosyltransferase: hpt.
IMP <=> GMP. IMP + Ammonia + NADP+ <=> GMP + NADPH + H+ (R01134, EC 1.7.1.7). Catalysed by GMP reductase: JHW33_12785.
Dimethylallyl diphosphate <=> tRNA containing 6-isopentenyladenosine. Dimethylallyl diphosphate + tRNA adenine <=> Diphosphate + tRNA containing 6-isopentenyladenosine (R01122, EC 2.5.1.75). Catalysed by tRNA dimethylallyltransferase: miaA (JHW33_18785).
3-Methyl-2-oxobutanoic acid <=> L-Valine. L-Valine + Pyruvate <=> 3-Methyl-2-oxobutanoic acid + L-Alanine (R01215, EC 2.6.1.66). Catalysed by valine--pyruvate aminotransferase: JHW33_16685; alanine-synthesizing transaminase: JHW33_00805.
2-Oxobutanoate <=> Propanoyl-CoA. 2-Oxobutanoate + CoA <=> Propanoyl-CoA + Formate (R06987, EC 2.3.1.54). Catalysed by formate C-acetyltransferase: pflB.
alpha-D-Glucose <=> D-Fructose (R00878, EC 5.3.1.5). Catalysed by xylose isomerase: xylA (JHW33_04290), JHW33_21650.
D-Fructose <=> D-Fructose 6-phosphate. ATP + D-Fructose <=> ADP + D-Fructose 6-phosphate (R00760, EC 2.7.1.4). Catalysed by fructokinase: mak (JHW33_11225), JHW33_25140.
D-Fructose 1-phosphate <=> Glycerone phosphate. D-Fructose 1-phosphate <=> Glycerone phosphate + D-Glyceraldehyde (R02568, EC 4.1.2.13). Catalysed by fructose-bisphosphate aldolase, class II: fbaA; fructose-bisphosphate aldolase, class I: fbaB.
D-Fructose 1-phosphate <=> D-Fructose 1,6-bisphosphate. ATP + D-Fructose 1-phosphate <=> ADP + D-Fructose 1,6-bisphosphate (R13203, EC 2.7.1.56). Catalysed by 1-phosphofructokinase: fruK (JHW33_01185).
D-Mannose <=> D-Mannose 6-phosphate. Protein N(pi)-phospho-L-histidine + D-Mannose <=> Protein histidine + D-Mannose 6-phosphate (R02630, EC 2.7.1.191). Catalysed by mannose PTS system EIIAB component: manX (JHW33_08685); mannose PTS system EIIC component: JHW33_08690; mannose PTS system EIID component: JHW33_08695.
D-Fructose <=> D-Fructose 1-phosphate. Protein N(pi)-phospho-L-histidine + D-Fructose <=> Protein histidine + D-Fructose 1-phosphate (R03232, EC 2.7.1.202). Catalysed by fructose PTS system EIIBC or EIIC component: fruA (JHW33_01190).
alpha-D-Glucose <=> beta-D-Glucose (R01602, EC 5.1.3.3). Catalysed by aldose 1-epimerase: galM.
beta-D-Glucose <=> beta-D-Glucose 6-phosphate. ATP + beta-D-Glucose <=> ADP + beta-D-Glucose 6-phosphate (R01600, EC 2.7.1.2). Catalysed by glucokinase: glk.
alpha-D-Glucose 6-phosphate <=> alpha-D-Glucose. Protein N(pi)-phospho-L-histidine + D-Glucose <=> Protein histidine + alpha-D-Glucose 6-phosphate (R02738, EC 2.7.1.199). Catalysed by sugar PTS system EIIA component: crr (JHW33_22230); glucose PTS system EIICB or EIICBA component: ptsG (JHW33_08920); maltose/glucose PTS system EIICB component: JHW33_05890, JHW33_19930, JHW33_20715.
CTP <=> CMP. CTP + H2O <=> CMP + Diphosphate (R00515, EC 3.6.1.65, 3.6.1.9, 3.6.1.-). Catalysed by nucleoside triphosphate diphosphatase: mazG; nucleoside triphosphate pyrophosphatase: maf (JHW33_14380); (d)CTP diphosphatase: JHW33_06535.
CMP <=> Cytosine. CMP + H2O <=> Cytosine + D-Ribose 5-phosphate (R00510, EC 3.2.2.10). Catalysed by pyrimidine/purine-5'-nucleotide nucleosidase: JHW33_20940.
CMP <=> Cytidine. CMP + H2O <=> Cytidine + Orthophosphate (R00511, EC 3.1.3.5). Catalysed by 5'-nucleotidase: JHW33_10130; 5'/3'-nucleotidase: surE.
Cytidine <=> Uridine. Cytidine + H2O <=> Uridine + Ammonia (R01878, EC 3.5.4.5). Catalysed by cytidine deaminase: cdd (JHW33_01565).
Uridine <=> Uracil. Uridine + H2O <=> Uracil + D-Ribose (R01080, EC 3.2.2.3). Catalysed by inosine/uridine nucleosidase: JHW33_22150.
Uracil <=> Cytosine. Cytosine + H2O <=> Uracil + Ammonia (R00974, EC 3.5.4.1). Catalysed by cytosine/creatinine deaminase: JHW33_03690, JHW33_17995.
Cytidine <=> Cytosine. Cytidine + Orthophosphate <=> Cytosine + alpha-D-Ribose 1-phosphate (R02296, EC 2.4.2.2). Catalysed by purine/pyrimidine-nucleoside phosphorylase: ppnP.
CMP <=> Cytidine. ATP + Cytidine <=> ADP + CMP (R00513, EC 2.7.1.48). Catalysed by uridine kinase: udk (JHW33_02935).
CMP <=> Cytidine. UTP + Cytidine <=> UDP + CMP (R00516). Catalysed by uridine kinase: udk.
CMP <=> Cytidine. GTP + Cytidine <=> GDP + CMP (R00517, EC 2.7.1.48). Catalysed by uridine kinase: udk.
CMP <=> Cytidine. dATP + Cytidine <=> dADP + CMP (R01548). Catalysed by uridine kinase: udk.
CMP <=> Cytidine. dGTP + Cytidine <=> dGDP + CMP (R02091). Catalysed by uridine kinase: udk.
CMP <=> Cytidine. dCTP + Cytidine <=> dCDP + CMP (R02371). Catalysed by uridine kinase: udk.
CMP <=> Cytidine. dUTP + Cytidine <=> dUDP + CMP (R02372). Catalysed by uridine kinase: udk.
CDP <=> CMP. ATP + CMP <=> ADP + CDP (R00512, EC 2.7.4.25). Catalysed by CMP/dCMP kinase: cmk (JHW33_01785).
dCTP <=> dCMP. dCTP + H2O <=> dCMP + Diphosphate (R01668, EC 3.6.1.65). Catalysed by (d)CTP diphosphatase: JHW33_06535.
dCTP <=> dUTP. dCTP + H2O <=> dUTP + Ammonia (R02325, EC 3.5.4.13). Catalysed by dCTP deaminase: dcd (JHW33_02940).
dUDP <=> dUMP. ATP + dUMP <=> ADP + dUDP (R02098, EC 2.7.4.9). Catalysed by dTMP kinase: JHW33_08935.
dUTP <=> UTP. UTP + Formate <=> dUTP + CO2 + H2O (R11635, EC 1.1.98.6). Catalysed by ribonucleoside-triphosphate reductase (formate): nrdD.
CTP <=> dCTP. CTP + Formate <=> dCTP + CO2 + H2O (R11636, EC 1.1.98.6). Catalysed by ribonucleoside-triphosphate reductase (formate): nrdD.
D-Lysine <=> 6-Amino-2-oxohexanoate. D-Lysine + 2-Oxo acid <=> 6-Amino-2-oxohexanoate + D-Amino acid (R02851, EC 2.6.1.21). Catalysed by D-alanine transaminase: JHW33_04790.
D-Serine <=> Pyruvate. D-Serine <=> Pyruvate + Ammonia (R00221, EC 4.3.1.18). Catalysed by D-serine dehydratase: JHW33_19890.
L-Serine <=> Dehydroalanine. L-Serine <=> Dehydroalanine + H2O (R00590, EC 4.3.1.17). Catalysed by L-serine dehydratase: JHW33_08670, JHW33_13475.
L-Serine <=> 5,10-Methylenetetrahydromethanopterin. L-Serine + 5,6,7,8-Tetrahydromethanopterin <=> 5,10-Methylenetetrahydromethanopterin + Glycine + H2O (R09099, EC 2.1.2.1). Catalysed by glycine hydroxymethyltransferase: JHW33_21850.
D-Glycerate <=> 2-Hydroxy-3-oxopropanoate. D-Glycerate + NAD+ <=> 2-Hydroxy-3-oxopropanoate + NADH + H+ (R01745, EC 1.1.1.60). Catalysed by 2-hydroxy-3-oxopropionate reductase: glxR (JHW33_18080), garR (JHW33_19880).
D-Glycerate <=> 2-Hydroxy-3-oxopropanoate. D-Glycerate + NADP+ <=> 2-Hydroxy-3-oxopropanoate + NADPH + H+ (R01747, EC 1.1.1.60). Catalysed by 2-hydroxy-3-oxopropionate reductase: glxR, garR.
Chitin <=> N-Acetyl-D-glucosamine. Chitin + H2O <=> N-Acetyl-D-glucosamine + Chitin (R01206, EC 3.2.1.14). Catalysed by chitinase: JHW33_11515, JHW33_13080; bifunctional chitinase/lysozyme: JHW33_13350.
Chitin <=> Chitobiose. Chitin + H2O <=> Chitobiose + Chitin (R02334, EC 3.2.1.14). Catalysed by chitinase: JHW33_11515, JHW33_13080; bifunctional chitinase/lysozyme: JHW33_13350.
Chitobiose <=> N-Acetyl-D-glucosamine. Chitobiose + H2O <=> 2 N-Acetyl-D-glucosamine (R00022, EC 3.2.1.52). Catalysed by beta-N-acetylhexosaminidase: nagZ (JHW33_08895).
Uroporphyrinogen I <=> Coproporphyrinogen I. Uroporphyrinogen I <=> Coproporphyrinogen I + 4 CO2 (R04972, EC 4.1.1.37). Catalysed by uroporphyrinogen decarboxylase: hemE.
Heme <=> Heme O. Heme + H2O + trans,trans-Farnesyl diphosphate <=> Heme O + Diphosphate (R07411, EC 2.5.1.141). Catalysed by heme o synthase: cyoE (JHW33_11020).
Hydroxyproline <=> L-1-Pyrroline-3-hydroxy-5-carboxylate. Hydroxyproline + NAD+ <=> L-1-Pyrroline-3-hydroxy-5-carboxylate + NADH + H+ (R03291, EC 1.5.1.2). Catalysed by pyrroline-5-carboxylate reductase: JHW33_11980, JHW33_24725.
Hydroxyproline <=> L-1-Pyrroline-3-hydroxy-5-carboxylate. Hydroxyproline + NADP+ <=> L-1-Pyrroline-3-hydroxy-5-carboxylate + NADPH + H+ (R03293, EC 1.5.1.2). Catalysed by pyrroline-5-carboxylate reductase: JHW33_11980, JHW33_24725.
alpha-D-Ribose 1-phosphate <=> D-Ribose 5-phosphate (R01057, EC 5.4.2.2, 5.4.2.7). Catalysed by phosphoglucomutase: pgm; phosphopentomutase: deoB (JHW33_13315).
UMP <=> UTP. UTP + H2O <=> UMP + Diphosphate (R00662, EC 3.6.1.9, 3.6.1.-). Catalysed by nucleoside triphosphate diphosphatase: mazG; nucleoside triphosphate pyrophosphatase: maf.
UMP <=> Uridine. UMP + H2O <=> Uridine + Orthophosphate (R00963, EC 3.1.3.5). Catalysed by 5'-nucleotidase: JHW33_10130; 5'/3'-nucleotidase: surE.
UMP <=> Uracil. UMP + Diphosphate <=> Uracil + 5-Phospho-alpha-D-ribose 1-diphosphate (R00966, EC 2.4.2.9). Catalysed by uracil phosphoribosyltransferase: upp (JHW33_10595).
UMP <=> Uridine. UTP + Uridine <=> UDP + UMP (R00967). Catalysed by uridine kinase: udk.
UMP <=> Uridine. GTP + Uridine <=> GDP + UMP (R00968, EC 2.7.1.48). Catalysed by uridine kinase: udk.
UMP <=> Uridine. ITP + Uridine <=> IDP + UMP (R00970). Catalysed by uridine kinase: udk.
UMP <=> Uridine. dGTP + Uridine <=> dGDP + UMP (R01880). Catalysed by uridine kinase: udk.
UMP <=> Uridine. dTTP + Uridine <=> dTDP + UMP (R02097). Catalysed by uridine kinase: udk.
UMP <=> Uridine. dCTP + Uridine <=> dCDP + UMP (R02327). Catalysed by uridine kinase: udk.
UMP <=> Uridine. dUTP + Uridine <=> dUDP + UMP (R02332). Catalysed by uridine kinase: udk.
UMP <=> Uracil. UMP + H2O <=> Uracil + D-Ribose 5-phosphate (R12955, EC 3.2.2.10). Catalysed by pyrimidine/purine-5'-nucleotide nucleosidase: JHW33_20940.
Riboflavin <=> FMN. FMN + H2O <=> Riboflavin + Orthophosphate (R00548, EC 3.1.3.102, 3.1.3.2). Catalysed by acid phosphatase (class B): aphA (JHW33_09695); acid phosphatase (class A): JHW33_07525, JHW33_19375, JHW33_24220; FMN hydrolase / 5-amino-6-(5-phospho-D-ribitylamino)uracil phosphatase: JHW33_24525; FMN hydrolase / 5-amino-6-(5-phospho-D-ribitylamino)uracil phosphatase: yigB.
Thiamin diphosphate <=> Thiamin monophosphate. Thiamin diphosphate + H2O <=> Thiamin monophosphate + Orthophosphate (R00615, EC 3.6.1.-). Catalysed by ribosome biogenesis GTPase / thiamine phosphate phosphatase: rsgA.
Thiamin diphosphate <=> Thiamin triphosphate. Thiamin diphosphate + ADP <=> Thiamin triphosphate + AMP (R11319, EC 2.7.4.3). Catalysed by adenylate kinase: adk.
Inositol 1-phosphate <=> myo-Inositol. Inositol 1-phosphate + H2O <=> myo-Inositol + Orthophosphate (R01185, EC 3.1.3.25). Catalysed by myo-inositol-1(or 4)-monophosphatase: JHW33_14535, suhB.
Menaquinone <=> Menaquinol. Menaquinone + H+ + NADH <=> Menaquinol + NAD+ (R02964, EC 1.6.5.2). Catalysed by NAD(P)H dehydrogenase (quinone): JHW33_22005; NAD(P)H dehydrogenase (quinone): wrbA (JHW33_06860); NAD(P)H dehydrogenase (quinone): JHW33_23545.
2-Polyprenyl-6-methoxyphenol <=> 2-Polyprenyl-6-methoxy-1,4-benzoquinone. 2-Polyprenyl-6-methoxyphenol + Oxygen <=> 2-Polyprenyl-6-methoxy-1,4-benzoquinone + H2O (R08773, EC 1.14.13.-). Catalysed by 2-octaprenyl-6-methoxyphenol hydroxylase: ubiH.
2-Polyprenyl-6-methoxy-1,4-benzoquinone <=> 2-Polyprenyl-3-methyl-6-methoxy-1,4-benzoquinone. 2-Polyprenyl-6-methoxy-1,4-benzoquinone + S-Adenosyl-L-methionine <=> 2-Polyprenyl-3-methyl-6-methoxy-1,4-benzoquinone + S-Adenosyl-L-homocysteine (R08774). Catalysed by demethylmenaquinone methyltransferase / 2-methoxy-6-polyprenyl-1,4-benzoquinol methylase: ubiE.
2-Polyprenyl-3-methyl-6-methoxy-1,4-benzoquinone <=> 2-Polyprenyl-3-methyl-5-hydroxy-6-methoxy-1,4-benzoquinone. 2-Polyprenyl-3-methyl-6-methoxy-1,4-benzoquinone + Reduced acceptor + Oxygen <=> 2-Polyprenyl-3-methyl-5-hydroxy-6-methoxy-1,4-benzoquinone + Acceptor + H2O (R08775, EC 1.14.13.-). Catalysed by 3-demethoxyubiquinol 3-hydroxylase: ubiF.
Links Ubiquinol and Ubiquinone. 2 Ubiquinol + Oxygen + 4 H+ <=> 2 Ubiquinone + 2 H2O + 4 H+ (R11325, EC 7.1.1.7). Catalysed by cytochrome bd ubiquinol oxidase subunit I: cydA (JHW33_09915), JHW33_23710, JHW33_23780; cytochrome bd ubiquinol oxidase subunit II: cydB (JHW33_09910), cydB (JHW33_23705), cydB (JHW33_23775).
Links Ubiquinol and Ubiquinone. 2 Ubiquinol + Oxygen + 8 H+ <=> 2 Ubiquinone + 2 H2O + 8 H+ (R11335, EC 7.1.1.3). Catalysed by cytochrome o ubiquinol oxidase subunit II: cyoA (JHW33_11000); cytochrome o ubiquinol oxidase subunit I: cyoB (JHW33_11005).
meso-2,6-Diaminoheptanedioate <=> UDP-N-acetylmuramoyl-L-alanyl-gamma-D-glutamyl-meso-2,6-diaminopimelate. ATP + UDP-N-acetylmuramoyl-L-alanyl-D-glutamate + meso-2,6-Diaminoheptanedioate <=> ADP + Orthophosphate + UDP-N-acetylmuramoyl-L-alanyl-gamma-D-glutamyl-meso-2,6-diaminopimelate (R02788, EC 6.3.2.13). Catalysed by UDP-N-acetylmuramoyl-L-alanyl-D-glutamate--2,6-diaminopimelate ligase: murE (JHW33_12880).
UDP-N-acetylmuramoyl-L-alanyl-gamma-D-glutamyl-meso-2,6-diaminopimelate <=> UDP-N-acetylmuramoyl-L-alanyl-D-glutamyl-6-carboxy-L-lysyl-D-alanyl-D-alanine. ATP + UDP-N-acetylmuramoyl-L-alanyl-gamma-D-glutamyl-meso-2,6-diaminopimelate + D-Alanyl-D-alanine <=> ADP + Orthophosphate + UDP-N-acetylmuramoyl-L-alanyl-D-glutamyl-6-carboxy-L-lysyl-D-alanyl-D-alanine (R04617, EC 6.3.2.10). Catalysed by UDP-N-acetylmuramoyl-tripeptide--D-alanyl-D-alanine ligase: murF (JHW33_12875).
UDP-N-acetylmuramoyl-L-alanyl-D-glutamyl-6-carboxy-L-lysyl-D-alanyl-D-alanine <=> Undecaprenyl-diphospho-N-acetylmuramoyl-L-alanyl-D-glutamyl-meso-2,6-diaminopimeloyl-D-alanyl-D-alanine. UDP-N-acetylmuramoyl-L-alanyl-D-glutamyl-6-carboxy-L-lysyl-D-alanyl-D-alanine + di-trans,poly-cis-Undecaprenyl phosphate <=> UMP + Undecaprenyl-diphospho-N-acetylmuramoyl-L-alanyl-D-glutamyl-meso-2,6-diaminopimeloyl-D-alanyl-D-alanine (R05630, EC 2.7.8.13). Catalysed by phospho-N-acetylmuramoyl-pentapeptide-transferase: mraY (JHW33_12870).
Undecaprenyl-diphospho-N-acetylmuramoyl-L-alanyl-D-glutamyl-meso-2,6-diaminopimeloyl-D-alanyl-D-alanine <=> Undecaprenyl-diphospho-N-acetylmuramoyl-(N-acetylglucosamine)-L-alanyl-D-glutamyl-meso-2,6-diaminopimeloyl-D-alanyl-D-alanine. Undecaprenyl-diphospho-N-acetylmuramoyl-L-alanyl-D-glutamyl-meso-2,6-diaminopimeloyl-D-alanyl-D-alanine + UDP-N-acetyl-alpha-D-glucosamine <=> Undecaprenyl-diphospho-N-acetylmuramoyl-(N-acetylglucosamine)-L-alanyl-D-glutamyl-meso-2,6-diaminopimeloyl-D-alanyl-D-alanine + UDP (R05032, EC 2.4.1.227). Catalysed by UDP-N-acetylglucosamine--N-acetylmuramyl-(pentapeptide) pyrophosphoryl-undecaprenol N-acetylglucosamine transferase: murG (JHW33_12855).
UDP-glucose <=> D-Glucose 1-phosphate. UDP-glucose + H2O <=> UMP + D-Glucose 1-phosphate (R00287, EC 3.6.1.9). Catalysed by nucleoside triphosphate diphosphatase: mazG.
Sucrose <=> D-Glucose + D-Fructose. Sucrose + H2O <=> D-Fructose + D-Glucose (R00801, EC 3.2.1.20, 3.2.1.26). Catalysed by alpha-glucosidase: JHW33_07170, JHW33_21980; beta-fructofuranosidase: JHW33_02310, JHW33_25155.
D-Glucose <=> Sucrose. D-Glucose + Levan <=> Sucrose + Levan (R05140, EC 2.4.1.10). Catalysed by levansucrase: sacB (JHW33_02345).
alpha,alpha-Trehalose <=> D-Glucose. alpha,alpha-Trehalose + H2O <=> 2 D-Glucose (R00010, EC 3.2.1.28). Catalysed by alpha,alpha-trehalase: JHW33_24275.
UDP-glucose <=> alpha,alpha'-Trehalose 6-phosphate. UDP-glucose + alpha-D-Glucose 6-phosphate <=> UDP + alpha,alpha'-Trehalose 6-phosphate (R02737, EC 2.4.1.15). Catalysed by trehalose 6-phosphate synthase: otsA (JHW33_24270).
alpha,alpha'-Trehalose 6-phosphate <=> D-Glucose. H2O + alpha,alpha'-Trehalose 6-phosphate <=> D-Glucose + D-Glucose 6-phosphate (R00837, EC 3.2.1.93). Catalysed by trehalose-6-phosphate hydrolase: JHW33_15470, treC (JHW33_19250).
alpha,alpha'-Trehalose 6-phosphate <=> alpha,alpha-Trehalose. alpha,alpha'-Trehalose 6-phosphate + H2O <=> alpha,alpha-Trehalose + Orthophosphate (R02778, EC 3.1.3.12). Catalysed by trehalose 6-phosphate phosphatase: otsB (JHW33_24265).
UDP-glucose <=> Cellulose. UDP-glucose + Cellulose <=> UDP + Cellulose (R02889, EC 2.4.1.12). Catalysed by cellulose synthase (UDP-forming): bcsA (JHW33_06060), bcsA (JHW33_17150).
Cellobiose <=> D-Glucose. Cellobiose + H2O <=> 2 D-Glucose (R00306, EC 3.2.1.21). Catalysed by beta-glucosidase: JHW33_06900, bglX.
Cellodextrin <=> Cellobiose. Cellodextrin + (n-2) H2O <=> (n-2) D-Glucose + Cellobiose (R02887, EC 3.2.1.21). Catalysed by beta-glucosidase: JHW33_06900, bglX.
beta-D-Glucoside <=> D-Glucose. beta-D-Glucoside + H2O <=> D-Glucose + ROH (R03527, EC 3.2.1.21). Catalysed by beta-glucosidase: JHW33_06900, bglX.
D-Glucuronolactone <=> D-Glucarate. D-Glucuronolactone + NAD+ + 2 H2O <=> D-Glucarate + NADH + H+ (R02957, EC 1.2.1.3). Catalysed by aldehyde dehydrogenase (NAD+): JHW33_22670, JHW33_23105.
D-Glucarate <=> 5-Dehydro-4-deoxy-D-glucarate. D-Glucarate <=> 5-Dehydro-4-deoxy-D-glucarate + H2O (R02752, EC 4.2.1.40). Catalysed by glucarate dehydratase: gudD (JHW33_12430).
5-Dehydro-4-deoxy-D-glucarate <=> 2-Hydroxy-3-oxopropanoate. 5-Dehydro-4-deoxy-D-glucarate <=> Pyruvate + 2-Hydroxy-3-oxopropanoate (R02754, EC 4.1.2.20). Catalysed by 2-dehydro-3-deoxyglucarate aldolase: garL.
D-Glucarate <=> 2-Dehydro-3-deoxy-D-glucarate. D-Glucarate <=> 2-Dehydro-3-deoxy-D-glucarate + H2O (R08056, EC 4.2.1.40). Catalysed by glucarate dehydratase: gudD.
L-Gulonate <=> D-Fructuronate. L-Gulonate + NAD+ <=> D-Fructuronate + NADH + H+ (R10848, EC 1.1.1.380). Catalysed by L-gulonate 5-dehydrogenase: JHW33_22075.
3-Dehydro-L-gulonate <=> (4R,5S)-4,5,6-Trihydroxy-2,3-dioxohexanoate. 3-Dehydro-L-gulonate + NAD+ <=> (4R,5S)-4,5,6-Trihydroxy-2,3-dioxohexanoate + NADH + H+ (R02637, EC 1.1.1.130). Catalysed by 3-dehydro-L-gulonate 2-dehydrogenase: yiaK (JHW33_22085).
3-Dehydro-L-gulonate <=> (4R,5S)-4,5,6-Trihydroxy-2,3-dioxohexanoate. 3-Dehydro-L-gulonate + NADP+ <=> (4R,5S)-4,5,6-Trihydroxy-2,3-dioxohexanoate + NADPH + H+ (R02639, EC 1.1.1.130). Catalysed by 3-dehydro-L-gulonate 2-dehydrogenase: yiaK.
L-Xylulose <=> L-Xylulose 1-phosphate. ATP + L-Xylulose <=> ADP + L-Xylulose 1-phosphate (R01902, EC 2.7.1.5). Catalysed by rhamnulokinase: rhaB (JHW33_13435).
L-Xylulose 1-phosphate <=> Glycolaldehyde. L-Xylulose 1-phosphate <=> Glycerone phosphate + Glycolaldehyde (R01785, EC 4.1.2.19). Catalysed by rhamnulose-1-phosphate aldolase: rhaD (JHW33_13445).
L-Arabinose <=> L-Ribulose (R01761, EC 5.3.1.4). Catalysed by L-arabinose isomerase: araA (JHW33_06125).
O-Succinyl-L-homoserine <=> 2-Oxobutanoate. O-Succinyl-L-homoserine + H2O <=> 2-Oxobutanoate + Succinate + Ammonia (R00999, EC 2.5.1.48). Catalysed by cystathionine gamma-synthase: metB.
O-Succinyl-L-homoserine <=> L-Homocysteine. O-Succinyl-L-homoserine + Hydrogen sulfide <=> L-Homocysteine + Succinate (R01288, EC 2.5.1.48). Catalysed by cystathionine gamma-synthase: metB.
Indole-3-acetaldehyde <=> Indole-3-acetate. Indole-3-acetaldehyde + NAD+ + H2O <=> Indole-3-acetate + NADH + H+ (R02678, EC 1.2.1.3). Catalysed by aldehyde dehydrogenase (NAD+): JHW33_22670, JHW33_23105.
3-Hydroxyanthranilate <=> Cinnavalininate. 2 3-Hydroxyanthranilate + 4 Oxygen <=> Cinnavalininate + 2 Superoxide + 2 Hydrogen peroxide + 2 H+ (R02670, EC 1.11.1.21, 1.11.1.6). Catalysed by catalase: JHW33_00920, katE (JHW33_15215); catalase-peroxidase: katG.
Nicotinate D-ribonucleotide <=> Nicotinate. Nicotinate D-ribonucleotide + Diphosphate + ADP + Orthophosphate <=> Nicotinate + 5-Phospho-alpha-D-ribose 1-diphosphate + ATP + H2O + H+ (R01724, EC 6.3.4.21). Catalysed by nicotinate phosphoribosyltransferase: pncB (JHW33_01900).
Nicotinate <=> Nicotinamide. Nicotinamide + H2O <=> Nicotinate + Ammonia (R01268, EC 3.5.1.19). Catalysed by nicotinamidase/pyrazinamidase: pncA (JHW33_06565).
Nicotinate D-ribonucleotide <=> Deamino-NAD+. Deamino-NAD+ + H2O <=> AMP + Nicotinate D-ribonucleotide (R03004, EC 3.6.1.22, 3.6.1.9). Catalysed by NAD+ diphosphatase: nudC (JHW33_14970); nucleoside triphosphate diphosphatase: mazG.
Nicotinate D-ribonucleotide <=> Nicotinate D-ribonucleoside. Nicotinate D-ribonucleotide + H2O <=> Nicotinate D-ribonucleoside + Orthophosphate (R03346, EC 3.1.3.5). Catalysed by 5'-nucleotidase: JHW33_10130; 5'/3'-nucleotidase: surE.
Nicotinate D-ribonucleoside <=> Nicotinate. Nicotinate D-ribonucleoside + Orthophosphate <=> Nicotinate + alpha-D-Ribose 1-phosphate + H+ (R02295, EC 2.4.2.1). Catalysed by purine-nucleoside phosphorylase: deoD.
NAD+ <=> NADP+. ATP + NAD+ <=> ADP + NADP+ (R00104, EC 2.7.1.23). Catalysed by NAD+ kinase: nadK (JHW33_11455).
NAD+ <=> NADP+. NADPH + NAD+ <=> NADP+ + NADH (R00112, EC 1.6.1.1). Catalysed by NAD(P) transhydrogenase: sthA (JHW33_15880).
NAD+ <=> Nicotinamide. NAD+ + Histone N6-acetyl-L-lysine + H2O <=> Nicotinamide + Histone-L-lysine + O-Acetyl-ADP-ribose + H+ (R10633, EC 2.3.1.286). Catalysed by NAD-dependent protein deacetylase/lipoamidase: cobB (JHW33_08855).
NAD+ <=> Nicotinamide. NAD+ + Protein N6-acetyl-L-lysine + H2O <=> Nicotinamide + Protein lysine + O-Acetyl-ADP-ribose + H+ (R10634, EC 2.3.1.286). Catalysed by NAD-dependent protein deacetylase/lipoamidase: cobB.
NAD+ <=> NADP+. NADPH + NAD+ + H+ <=> NADP+ + NADH + H+ (R13176, EC 7.1.1.1). Catalysed by proton-translocating NAD(P)+ transhydrogenase subunit alpha: pntA (JHW33_05550); proton-translocating NAD(P)+ transhydrogenase subunit beta: pntB (JHW33_05555).
dGDP <=> dGTP. dGTP + Pyruvate <=> dGDP + Phosphoenolpyruvate (R01858, EC 2.7.1.40). Catalysed by pyruvate kinase: pyk, pykF.
dGDP <=> dGMP. ATP + dGMP <=> ADP + dGDP (R02090, EC 2.7.4.8). Catalysed by guanylate kinase: gmk.
dCDP <=> dCMP. ATP + dCMP <=> ADP + dCDP (R01665, EC 2.7.4.25). Catalysed by CMP/dCMP kinase: cmk.
2-(alpha-D-Mannosyl)-3-phosphoglycerate <=> 2-O-(alpha-D-Mannosyl)-D-glycerate. 2-(alpha-D-Mannosyl)-3-phosphoglycerate + H2O <=> 2-O-(alpha-D-Mannosyl)-D-glycerate + Orthophosphate (R05790, EC 3.1.3.70). Catalysed by mannosyl-3-phosphoglycerate phosphatase: JHW33_05580.
L-Alanine <=> D-Alanine (R00401, EC 5.1.1.1). Catalysed by alanine racemase: dadX (JHW33_06645), alr (JHW33_14760).
Formate <=> CO2. Formate + NAD+ <=> H+ + CO2 + NADH (R00519, EC 1.17.1.9). Catalysed by formate dehydrogenase iron-sulfur subunit: fdxH (JHW33_16850); formate dehydrogenase subunit gamma: fdoI (JHW33_16855).
L-Citrulline <=> L-Arginine. L-Arginine + H2O <=> L-Citrulline + Ammonia (R00552, EC 3.5.3.6). Catalysed by arginine deiminase: arcA (JHW33_13785).
D-Arginine <=> 5-Guanidino-2-oxopentanoate. D-Arginine + 2-Oxo acid <=> 5-Guanidino-2-oxopentanoate + D-Amino acid (R02924, EC 2.6.1.21). Catalysed by D-alanine transaminase: JHW33_04790.
Indole <=> L-Tryptophan. L-Serine + Indole <=> L-Tryptophan + H2O (R00674, EC 4.2.1.20). Catalysed by tryptophan synthase alpha chain: trpA; tryptophan synthase beta chain: trpB.
3-Dehydroshikimate <=> Shikimate. Shikimate + PQQ <=> 3-Dehydroshikimate + PQQH2 (R02415, EC 1.1.5.8). Catalysed by quinate dehydrogenase (quinone): JHW33_25740.
Pyridoxal phosphate <=> Pyridoxamine phosphate. Pyridoxamine phosphate + H2O + Oxygen <=> Pyridoxal phosphate + Ammonia + Hydrogen peroxide (R00277, EC 1.4.3.5). Catalysed by pyridoxamine 5'-phosphate oxidase: pdxH.
Pyridoxamine phosphate <=> Pyridoxamine. ATP + Pyridoxamine <=> ADP + Pyridoxamine phosphate (R02493, EC 2.7.1.35). Catalysed by pyridoxine kinase: pdxY.
D-Glucono-1,5-lactone <=> D-Glucose. D-Glucose + Quinone <=> D-Glucono-1,5-lactone + Hydroquinone (R00305, EC 1.1.5.9). Catalysed by glucose dehydrogenase: JHW33_05490, JHW33_21835.
D-Glucono-1,5-lactone <=> D-Glucose. D-Glucose + Ubiquinone <=> D-Glucono-1,5-lactone + Ubiquinol (R06620, EC 1.1.5.2). Catalysed by quinoprotein glucose dehydrogenase: JHW33_25310.
D-Gluconic acid <=> 6-Phospho-D-gluconate. ATP + D-Gluconic acid <=> ADP + 6-Phospho-D-gluconate (R01737, EC 2.7.1.12). Catalysed by gluconokinase: gntK (JHW33_05130), JHW33_17600.
2-Dehydro-3-deoxy-D-gluconate <=> (4S)-4,6-Dihydroxy-2,5-dioxohexanoate. 2-Dehydro-3-deoxy-D-gluconate + NAD+ <=> (4S)-4,6-Dihydroxy-2,5-dioxohexanoate + NADH + H+ (R01542, EC 1.1.1.127). Catalysed by 2-dehydro-3-deoxy-D-gluconate 5-dehydrogenase: kduD (JHW33_08180), kduD (JHW33_24075).
O-Phospho-L-serine <=> L-Cysteine. O-Phospho-L-serine + Hydrogen sulfide <=> L-Cysteine + Orthophosphate (R07274, EC 2.5.1.47). Catalysed by cysteine synthase: JHW33_10925, cysK.
Thiamine <=> Thiamin monophosphate. ATP + Thiamine <=> ADP + Thiamin monophosphate (R02134, EC 2.7.1.89). Catalysed by thiamine kinase: JHW33_08900.
Thymine <=> Thymidine. Thymidine + Orthophosphate <=> Thymine + 2-Deoxy-D-ribose 1-phosphate (R01570, EC 2.4.2.2, 2.4.2.4). Catalysed by thymidine phosphorylase: deoA (JHW33_13320); purine/pyrimidine-nucleoside phosphorylase: ppnP.
Thymidine <=> dTMP. ATP + Thymidine <=> ADP + dTMP (R01567, EC 2.7.1.21). Catalysed by thymidine kinase: JHW33_03960.
dTTP <=> dTMP. dTTP + H2O <=> dTMP + Diphosphate (R11323, EC 3.6.1.9, 3.6.1.-). Catalysed by nucleoside triphosphate diphosphatase: mazG; nucleoside triphosphate pyrophosphatase: maf.
dTMP <=> Thymine. dTMP + H2O <=> Thymine + 2-Deoxy-D-ribose 1-phosphate (R12956, EC 3.2.2.10). Catalysed by pyrimidine/purine-5'-nucleotide nucleosidase: JHW33_20940.
Thymidine <=> dTMP. dTMP + H2O <=> Thymidine + Orthophosphate (R01569, EC 3.1.3.5, 3.1.3.89). Catalysed by 5'-nucleotidase: JHW33_10130; 5'/3'-nucleotidase: surE; 5'-nucleotidase: JHW33_03165; 5'-deoxynucleotidase: yfbR.
7,8-Diaminononanoate <=> 8-Amino-7-(carboxyamino)nonanoate. 7,8-Diaminononanoate + CO2 <=> 8-Amino-7-(carboxyamino)nonanoate (R12933, EC 6.3.3.3). Catalysed by dethiobiotin synthetase: bioD.
3-Hydroxypimeloyl-CoA <=> 3-Oxopimeloyl-CoA. 3-Hydroxypimeloyl-CoA + NAD+ <=> 3-Oxopimeloyl-CoA + NADH + H+ (R05305, EC 1.1.1.35). Catalysed by 3-hydroxyacyl-CoA dehydrogenase / enoyl-CoA hydratase / 3-hydroxybutyryl-CoA epimerase: fadJ; 3-hydroxyacyl-CoA dehydrogenase / enoyl-CoA hydratase / 3-hydroxybutyryl-CoA epimerase / enoyl-CoA isomerase: fadB.
3-Oxopimeloyl-CoA <=> Glutaryl-CoA. 3-Oxopimeloyl-CoA + CoA <=> Glutaryl-CoA + Acetyl-CoA (R05586, EC 2.3.1.16). Catalysed by acetyl-CoA acyltransferase: fadI, fadA.
